342451.11 (emmamglass/PATHGENN): beta-Alanine metabolism
Organism: Staphylococcus saprophyticus subsp. saprophyticus ATCC 15305 = NCTC 7292
5 reactions and 9 genes.
The model file names no subsystems; reactions are grouped by the subsystem or pathway that their identifiers have in BiGG, VMH, KEGG or MetaCyc, so a group may be only a fragment of its pathway.
Identifiers like ssp:SSP0762 are KEGG genes, often of other species, which seem to stand in for this genome's matching genes.

reaction | equation | compartment | EC | gene rule | PMID
3-aminopropanal:NAD+ oxidoreductase | 3-Aminopropanal + H2O + NAD ⇌ NADH + 2 H+ + beta-Alanine | cytosol | 1.2.1.-, 1.2.1.19, 1.2.1.3 | ssp:SSP0762 or sld:T261_0279 or ssp:SSP0871 | -
3-Aminopropanoate:2-oxoglutarate aminotransferase | beta-Alanine + 2-Oxoglutarate ⇌ 3-Oxopropanoate + L-Glutamate | cytosol | 2.6.1.19, 2.6.1.55 | ssp:SSP0353 or ssp:SSP0187 | -
Pantoate:Beta-Alanine Ligase (Amp-Forming) | Pantoate + ATP + beta-Alanine → PAN + PPi + AMP + 2 H+ | cytosol | 6.3.2.1 | ssp:SSP0155 | -
L-Aspartate 1-Carboxy-Lyase (Beta-Alanine-Forming) | L-Aspartate + H+ → beta-Alanine + CO2 | cytosol | 4.1.1.11, 4.1.1.15 | skl:C7J89_03050 or ssp:SSP0933 | -
3-Hydroxypropionyl-CoA hydro-lyase | 3-Hydroxypropanoyl-CoA ⇌ H2O + Acrylyl-CoA | cytosol | 4.2.1.116, 4.2.1.17 | dex:HWD60_13890 | -

Genes: ssp:SSP0353, ssp:SSP0187, ssp:SSP0762, sld:T261_0279, ssp:SSP0871, skl:C7J89_03050, ssp:SSP0933, ssp:SSP0155, dex:HWD60_13890